A KEGG organism pathway
Organism: Mannheimia varigena USDA-ARS-USMARC-1296 (Prokaryotes > Bacteria > other Gammaproteobacteria > Mannheimia)
Genes are placed on KEGG's reference pathway by orthology. The organism may not use every step.

## Reactions
  L-Methionine => S-Adenosyl-L-methionine. Orthophosphate + Diphosphate + S-Adenosyl-L-methionine <=> ATP + L-Methionine + H2O (R00177, EC 2.5.1.6). Catalysed by S-adenosylmethionine synthetase: X808_6440.
  3-Dehydroshikimate => 3,5-Dehydroshikimate. 3-Dehydroshikimate + NADP+ <=> 3,5-Dehydroshikimate + NADPH + H+ (R12885, EC 1.1.1.25). Catalysed by shikimate dehydrogenase: X808_16520.

Name of this pathway: Biosynthesis of various plant secondary metabolites - Mannheimia varigena USDA-ARS-USMARC-1296
KEGG pathway mvi00999
Class: Metabolism > Biosynthesis of other secondary metabolites
